Fatty Acid Degradation in Paludibacter jiangxiensis NM7
Subsystem of EMBL GEMs Paludibacter jiangxiensis NM7, a genome-scale metabolic model of Paludibacter jiangxiensis NM7. It holds 3 reactions and 3 genes.
The model file names no subsystems; reactions are grouped by the subsystem or pathway that their identifiers have in BiGG, VMH, KEGG or MetaCyc, so a group may be only a fragment of its pathway.

1. Acyl-CoA dehydrogenase (butanoyl-CoA), EC 1.3.99.2
   Crotonoyl-CoA + H+ + NADH => Butanoyl-CoA + NAD+  (cytosol)
   Genes: WP_068701260.1

2. Acyl-CoA dehydrogenase (hexanoyl-CoA), EC 1.3.1.44
   H+ + Trans-Hex-2-enoyl-CoA + NADH => Hexanoyl-CoA (n-C6:0CoA) + NAD+  (cytosol)
   Genes: WP_068701260.1

3. Fatty acid  CoA ligase  tetradecanoate
   ATP + CoA + Tetradecanoate (n-C14:0) => AMP + Diphosphate + Tetradecanoyl-CoA (n-C14:0CoA)  (cytosol)
   Genes: WP_068700996.1 or WP_068706074.1

Genes: WP_068701260.1, WP_068700996.1, WP_068706074.1